poly(glycerol phosphate) wall teichoic acid biosynthesis in an organism or community that the file does not name
Subsystem of filtered-Reactions.tbl (DriesClose/Validation-PaRMMoSaHN), a genome-scale metabolic model of an organism or community that the file does not name. It holds 18 reactions and 23 genes.

1. ATP phosphohydrolase (protein-secreting) (rxn00062_c0), EC 7.1.2.2, 3.6.3.14
   H2O + ATP → Phosphate + H+ + ADP  (cytosol)
   Genes: (KDHFCO_10065 and KDHFCO_10075) or KDHFCO_01420 or KDHFCO_01425 or KDHFCO_01725 or KDHFCO_01730 or KDHFCO_06260 or KDHFCO_06265 or KDHFCO_06510 or KDHFCO_08035 or KDHFCO_08250 or KDHFCO_08415 or KDHFCO_09605 or KDHFCO_09630 or KDHFCO_09810 or KDHFCO_09815 or KDHFCO_10050 or KDHFCO_10265
   KEGG R00086; MetaNetX MNXR96131

2. UDP-N-acetyl-D-glucosamine 2-epimerase (rxn00292_c0), EC 5.1.3.14
   H2O + UDP-N-acetylglucosamine → UDP + N-Acetyl-D-mannosamine  (cytosol)
   Genes: KDHFCO_06320 or KDHFCO_06325 or KDHFCO_06330
   KEGG R00414; MetaNetX MNXR105025

3. UDP-N-acetyl-D-glucosamine 2-epimerase (rxn00297_c0), EC 5.1.3.14
   UDP-N-acetylglucosamine ⇌ UDP-N-acetyl-D-mannosamine  (cytosol)
   Genes: KDHFCO_06320 or KDHFCO_06325 or KDHFCO_06330
   MetaNetX MNXR105024

4. N-acetyl-D-mannosamine N-acetylmannosaminohydrolase (rxn01953_c0), EC 5.1.3.14
   H2O + UDP-N-acetyl-D-mannosamine → UDP + N-Acetyl-D-mannosamine  (cytosol)
   Genes: KDHFCO_06320 or KDHFCO_06325 or KDHFCO_06330
   MetaNetX MNXR107680

5. CDP-glycerol:poly(glycerophosphate) glycerophosphotransferase (rxn10192_c0), EC 2.7.8.12
   45 CDPglycerol + N-Acetyl-beta-D-mannosaminyl-1,4-N-acetyl-D- glucosaminyldiphosphoundecaprenol ⇌ 45 H+ + 45 CMP + Prenol-45n teichoic acid  (cytosol)
   Genes: KDHFCO_08315

6. Teichoic acid (unsubstituted) export (rxn10194_c0), EC 7.5.2.4, 3.6.3.40
   Prenol-45n teichoic acid + Peptidoglycan polymer (n-1 subunits) ⇌ H+ + Undecaprenylphosphate + glycerol teichoic acid (n=45), linked, unsubstituted  (cytosol)
   Genes: KDHFCO_08415

7. UDP-N-acetyl-D-glucosamine:undecaprenyl-phosphate N-acetyl-D-glucosamine phosphotransferase (rxn08040_c0), EC 2.7.8.33
   UDP-N-acetylglucosamine + Undecaprenylphosphate ⇌ UMP + Undecaprenyl diphospho N-acetyl-glucosamine  (cytosol)
   Genes: KDHFCO_10255

8. Teichoic acid (glucose substituted) export (rxn10195_c0), EC 7.5.2.4, 3.6.3.40
   Peptidoglycan polymer (n-1 subunits) + Prenol-45n teichoic acid-glucose substituted ⇌ H+ + Undecaprenylphosphate + glycerol teichoic acid (n=45), linked, glucose substituted  (cytosol)
   Genes: KDHFCO_08415

9. Teichoic acid (D-alanine substituted) export (rxn10196_c0), EC 7.5.2.4, 3.6.3.40
   Peptidoglycan polymer (n-1 subunits) + Prenol-45n teichoic acid-alanine substituted ⇌ H+ + Undecaprenylphosphate + glycerol teichoic acid (n=45), linked, D-ala substituted  (cytosol)
   Genes: KDHFCO_08415

10. palmitoyl-lipoteichoic acid synthesis (n=24), linked, unsubstituted (rxn10289_c0), EC 2.7.8.12
   24 CDPglycerol + Diglucosyl-1,2 dipalmitoylglycerol ⇌ 24 H+ + 24 CMP + Palmitoyllipoteichoic acid (n=24), linked, unsubstituted  (cytosol)
   Genes: KDHFCO_08315

11. myristoyl-lipoteichoic acid synthesis (n=24), linked, unsubstituted (rxn10290_c0), EC 2.7.8.12
   24 CDPglycerol + Diglucosyl-1,2 dimyristoylglycerol ⇌ 24 H+ + 24 CMP + Myristoyllipoteichoic acid (n=24), linked, unsubstituted  (cytosol)
   Genes: KDHFCO_08315

12. stearoyl-lipoteichoic acid synthesis (n=24), linked, unsubstituted (rxn10291_c0), EC 2.7.8.12
   24 CDPglycerol + Diglucosyl-1,2 distearoylglycerol ⇌ 24 H+ + 24 CMP + Stearoyllipoteichoic acid (n=24), linked, unsubstituted  (cytosol)
   Genes: KDHFCO_08315

13. isoheptadecanoyl-lipoteichoic acid synthesis (n=24), linked, unsubstituted (rxn10292_c0), EC 2.7.8.12
   24 CDPglycerol + Diglucosyl-1,2 diisoheptadecanoylglycerol ⇌ 24 H+ + 24 CMP + Isoheptadecanoyllipoteichoic acid (n=24), linked, unsubstituted  (cytosol)
   Genes: KDHFCO_08315

14. anteisoheptadecanoyl-lipoteichoic acid synthesis (n=24), linked, unsubstituted (rxn10293_c0), EC 2.7.8.12
   24 CDPglycerol + Diglucosyl-1,2 dianteisoheptadecanoylglycerol ⇌ 24 H+ + 24 CMP + Anteisoheptadecanoyllipoteichoic acid (n=24), linked, unsubstituted  (cytosol)
   Genes: KDHFCO_08315

15. isotetradecanoyl-lipoteichoic acid synthesis (n=24), linked, unsubstituted (rxn10294_c0), EC 2.7.8.12
   24 CDPglycerol + Diglucosyl-1,2 diisotetradecanoylglycerol ⇌ 24 H+ + 24 CMP + Isotetradecanoyllipoteichoic acid (n=24), linked, unsubstituted  (cytosol)
   Genes: KDHFCO_08315

16. isopentadecanoyl-lipoteichoic acid synthesis (n=24), linked, unsubstituted (rxn10295_c0), EC 2.7.8.12
   24 CDPglycerol + Diglucosyl-1,2 diisopentadecanoylglycerol ⇌ 24 H+ + 24 CMP + Isopentadecanoyllipoteichoic acid (n=24), linked, unsubstituted  (cytosol)
   Genes: KDHFCO_08315

17. anteisopentadecanoyl-lipoteichoic acid synthesis (n=24), linked, unsubstituted (rxn10296_c0), EC 2.7.8.12
   24 CDPglycerol + Diglucosyl-1,2 dianteisopentadecanoylglycerol ⇌ 24 H+ + 24 CMP + Anteisopentadecanoyllipoteichoic acid (n=24), linked, unsubstituted  (cytosol)
   Genes: KDHFCO_08315

18. isohexadecanoyl-lipoteichoic acid synthesis (n=24), linked, unsubstituted (rxn10297_c0), EC 2.7.8.12
   24 CDPglycerol + Diglucosyl-1,2 diisohexadecanoylglycerol ⇌ 24 H+ + 24 CMP + Isohexadecanoyllipoteichoic acid (n=24), linked, unsubstituted  (cytosol)
   Genes: KDHFCO_08315